# Histidine metabolism - Colwellia sp. Arc7-D
KEGG pathway cola00340
Organism: Colwellia sp. Arc7-D (Prokaryotes > Bacteria > other Gammaproteobacteria > Colwellia)
The steps and any description are KEGG's general ones. This genome's genes are matched to them by orthology.
Only part of this genome's gene assignments is listed here.
Class: Metabolism > Amino acid metabolism

Reactions:
5-(5-Phospho-D-ribosylaminoformimino)-1-(5-phosphoribosyl)-imidazole-4-carboxamide <=> N-(5'-Phospho-D-1'-ribulosylformimino)-5-amino-1-(5''-phospho-D-ribosyl)-4-imidazolecarboxamide (R04640, EC 5.3.1.16). Catalysed by phosphoribosylformimino-5-aminoimidazole carboxamide ribotide isomerase: hisA (DBO93_11430).
N-(5'-Phospho-D-1'-ribulosylformimino)-5-amino-1-(5''-phospho-D-ribosyl)-4-imidazolecarboxamide => D-erythro-1-(Imidazol-4-yl)glycerol 3-phosphate. N-(5'-Phospho-D-1'-ribulosylformimino)-5-amino-1-(5''-phospho-D-ribosyl)-4-imidazolecarboxamide + L-Glutamine <=> D-erythro-1-(Imidazol-4-yl)glycerol 3-phosphate + 1-(5'-Phosphoribosyl)-5-amino-4-imidazolecarboxamide + L-Glutamate (R04558, EC 4.3.2.10). Catalysed by imidazole glycerol-phosphate synthase subunit HisF: hisF (DBO93_11435); imidazole glycerol-phosphate synthase subunit HisH: hisH (DBO93_11425).
L-Histidinol => L-Histidinal. L-Histidinol + NAD+ <=> L-Histidinal + NADH + H+ (R03012, EC 1.1.1.23). Catalysed by histidinol dehydrogenase: hisD (DBO93_11410).
L-Histidinal => L-Histidine. L-Histidinal + H2O + NAD+ <=> L-Histidine + NADH + H+ (R01163, EC 1.1.1.23). Catalysed by histidinol dehydrogenase: hisD.
N-Formyl-L-glutamate => L-Glutamate. N-Formyl-L-glutamate + H2O <=> Formate + L-Glutamate (R00525, EC 3.5.1.68). Catalysed by N-formylglutamate deformylase: hutG (DBO93_17385).
L-Glutamate + L-Cysteine => gamma-L-Glutamyl-L-cysteine. ATP + L-Glutamate + L-Cysteine <=> ADP + Orthophosphate + gamma-L-Glutamyl-L-cysteine (R00894, EC 6.3.2.2). Catalysed by glutamate---cysteine ligase: DBO93_15635.
Imidazole-4-acetaldehyde => Imidazole-4-acetate. Imidazole-4-acetaldehyde + NAD+ + H2O <=> Imidazole-4-acetate + NADH + H+ (R04065, EC 1.2.1.3). Catalysed by aldehyde dehydrogenase (NAD+): DBO93_07150.

Modules complete in this genome:
Histidine biosynthesis, PRPP => histidine (M00026)
